Purine metabolism in an organism or community that the file does not name
Subsystem of GFM_MEintmetabat3119_SEED_model (celawson87/reverseEcology), a genome-scale metabolic model of an organism or community that the file does not name. It holds 20 reactions and 18 genes.
The model file names no subsystems; reactions are grouped by the subsystem or pathway that their identifiers have in BiGG, VMH, KEGG or MetaCyc, so a group may be only a fragment of its pathway.

reaction | equation | compartment | EC | gene rule | PMID
rxn00379_c0: ATP:sulfate adenylyltransferase | H+ + ATP + Sulfate <=> APS + PPi | cytosol_0 | 2.7.7.4 | kb|g.236114.CDS.927 or kb|g.236114.CDS.928 | -
rxn00361_c0: ATP:adenylylsulfate 3'-phosphotransferase | ATP + APS <=> 3-phosphoadenylylsulfate + ADP | cytosol_0 | 2.7.1.25 | kb|g.236114.CDS.928 | -
rxn03137_c0: 10-Formyltetrahydrofolate:5'-phosphoribosyl-5-amino-4- | 10-Formyltetrahydrofolate + AICAR <=> Tetrahydrofolate + FAICAR | cytosol_0 | 2.1.2.3 | kb|g.236114.CDS.132 and kb|g.236114.CDS.132 | -
rxn03004_c0: 10-Formyltetrahydrofolate:5'-phosphoribosylglycinamide | 10-Formyltetrahydrofolate + GAR <=> H+ + Tetrahydrofolate + N-Formyl-GAR | cytosol_0 | 2.1.2.2 | kb|g.236114.CDS.722 or kb|g.236114.CDS.131 | -
rxn00832_c0: IMP 1,2-hydrolase (decyclizing) | IMP + H2O <=> FAICAR | cytosol_0 | 3.5.4.10 | kb|g.236114.CDS.132 and kb|g.236114.CDS.132 | -
rxn00915_c0: GMP:pyrophosphate phosphoribosyltransferase | Guanine + PRPP => GMP + PPi | cytosol_0 | 2.4.2.7 | kb|g.236114.CDS.70 | -
rxn00239_c0: ATP:(d)GMP phosphotransferase | ATP + GMP <=> ADP + GDP | cytosol_0 | 2.7.4.8 | kb|g.236114.CDS.908 | -
rxn00303_c0: ATP:GTP 3'-pyrophosphotransferase | ATP + GTP <=> AMP + Guanosine 5'-triphosphate,3'-diphosphate | cytosol_0 | 2.7.6.5 | kb|g.236114.CDS.1017 or kb|g.236114.CDS.592 | -
rxn00134_c0: ATP:adenosine 5'-phosphotransferase | ATP + Adenosine <=> AMP + ADP | cytosol_0 | 2.7.1.20 | kb|g.236114.CDS.514 | -
rxn00836_c0: IMP:pyrophosphate phosphoribosyltransferase | HYXN + PRPP => IMP + PPi | cytosol_0 | 2.4.2.8 | kb|g.236114.CDS.70 | -
rxn00834_c0: IMP:NAD+ oxidoreductase | IMP + H2O + NAD <=> H+ + XMP + NADH | cytosol_0 | 1.1.1.205 | kb|g.236114.CDS.731 or kb|g.236114.CDS.730 | -
rxn00917_c0: Xanthosine-5'-phosphate:L-glutamine amido-ligase (AMP-forming) | ATP + XMP + H2O + L-Glutamine => H+ + AMP + GMP + PPi + L-Glutamate | cytosol_0 | 6.3.5.2 | kb|g.236114.CDS.729 | -
rxn02938_c0: 1-(5-Phospho-D-ribosyl)-5-amino-4-imidazolecarboxylate carboxy-lyase | 5'-Phosphoribosyl-4-carboxy-5-aminoimidazole + H+ => CO2 + AIR | cytosol_0 | 4.1.1.21 | kb|g.236114.CDS.146 or (kb|g.236114.CDS.462 or kb|g.236114.CDS.147) | -
rxn00139_c0: AMP:pyrophosphate phosphoribosyltransferase | Adenine + PRPP => AMP + PPi | cytosol_0 | 2.4.2.7 | kb|g.236114.CDS.714 | -
rxn01352_c0: dGTP triphosphohydrolase | dGTP + H2O <=> H+ + Deoxyguanosine + Triphosphate | cytosol_0 | 3.1.5.1 | kb|g.236114.CDS.433 | -
rxn01509_c0: ATP:(d)GMP phosphotransferase | dGMP + ATP <=> dGDP + ADP | cytosol_0 | 2.7.4.8 | kb|g.236114.CDS.908 | -
rxn01544_c0: XMP:pyrophosphate phosphoribosyltransferase | XAN + PRPP => XMP + PPi | cytosol_0 | 2.4.2.22 | kb|g.236114.CDS.70 | -
rxn00062_c0: ATP phosphohydrolase (protein-secreting) | ATP + H2O => H+ + Phosphate + ADP | cytosol_0 | 3.6.3.50 | unknown gene | -
rxn04457_c0: rxn04457 | H+ + 5-Hydroxy-2-oxo-4-ureido-2,5-dihydro-1H-imidazole-5-carboxylate => CO2 + (R)-Allantoin | cytosol_0 | - | unknown gene | -
rxn04456_c0: rxn04456 | H+ + 5-Hydroxy-2-oxo-4-ureido-2,5-dihydro-1H-imidazole-5-carboxylate => Allantoin + CO2 | cytosol_0 | 4.1.1.- | unknown gene | -